One subsystem of SRR9222442.asm1 (Gibbons-Lab/2021_microbiome_course_data), a genome-scale metabolic model of an organism or community that the file does not name: 3 reactions and 5 genes.
The model file names no subsystems; reactions are grouped by the subsystem or pathway that their identifiers have in BiGG, VMH, KEGG or MetaCyc, so a group may be only a fragment of its pathway.

reaction | equation | compartment | EC | gene rule | PMID
Potassium transport out via proton antiport | H+ [extracellular space] + Potassium [cytosol] -> H+ [cytosol] + Potassium [extracellular space] | several | - | k141_208_26 | -
Nitrite transport, extracellular | Nitrite [cytosol] <-> Nitrite [extracellular space] | several | - | k141_1016_113 or k141_1099_13 | -
Cation Diffusion Facilitator (Cdf) Tcdb:2.A.4.2.3 | Zinc [extracellular space] -> Zinc [cytosol] | several | - | k141_299_131 or k141_794_157 | -

Subsystem: Channel-type facilitator